One subsystem of ArabidopsisCoreModel (emilpaulitz/PCM), a genome-scale metabolic model of Arabidopsis thaliana: 3 reactions and 20 genes.

- 2 Monodehydroascorbate <=> Ascorbate + Dehydroascorbate in the chloroplast. rxn02280 (EC 1.11.1.11), encoded by TAPX or SAPX.
- Ascorbate + Hydrogen peroxide => 2 H2O + Dehydroascorbate in the chloroplast. L-ascorbate:hydrogen-peroxide oxidoreductase (EC 1.11.1.11), encoded by TAPX or SAPX.
- O2 + Reduced ferredoxin => Oxidized ferredoxin + Superoxide in the chloroplast. Mehler reaction, oxygen reduction from PSI (EC 1.97.1.12), encoded by (psaB and psaA and psaI and psaJ and psaC and PSAD-2 and PSAO and PSAK and PSAF and PSAH2 and PSAG and PSAE-2 and PSI-P and PSAL and PSAN) or (psaB and psaA and psaI and psaJ and psaC and PSAD-2 and PSAO and PSAK and PSAF and PSAG and PSAE-2 and PSI-P and PSAH-1 and PSAL and PSAN) or (psaB and psaA and psaI and psaJ and psaC and PSAD-2 and PSAO and PSAK and PSAF and PSAH2 and PSAG and PSI-P and PSAL and PSAE-1 and PSAN) or (psaB and psaA and psaI and psaJ and psaC and PSAO and PSAK and PSAF and PSAH2 and PSAG and PSAE-2 and PSI-P and PSAD-1 and PSAL and PSAN) or (psaB and psaA and psaI and psaJ and psaC and PSAD-2 and PSAO and PSAK and PSAF and PSAG and PSI-P and PSAH-1 and PSAL and PSAE-1 and PSAN) or (psaB and psaA and psaI and psaJ and psaC and PSAO and PSAK and PSAF and PSAG and PSAE-2 and PSI-P and PSAH-1 and PSAD-1 and PSAL and PSAN) or (psaB and psaA and psaI and psaJ and psaC and PSAO and PSAK and PSAF and PSAH2 and PSAG and PSI-P and PSAD-1 and PSAL and PSAE-1 and PSAN) or (psaB and psaA and psaI and psaJ and psaC and PSAO and PSAK and PSAF and PSAG and PSI-P and PSAH-1 and PSAD-1 and PSAL and PSAE-1 and PSAN).

Subsystem: Water-water cycle